# Degradation of aromatic compounds - Klebsiella pneumoniae subsp. pneumoniae HS11286
KEGG pathway kpm01220
Organism: Klebsiella pneumoniae subsp. pneumoniae HS11286 (Prokaryotes > Bacteria > Enterobacteria > Klebsiella)
Genes are placed on KEGG's reference pathway by orthology. The organism may not use every step.
Class: Pathway map

[Benzoate degradation, benzoate => catechol / methylbenzoate => methylcatechol (module M00551, complete in this genome)]
(1) Benzoate => (1R,6S)-1,6-Dihydroxycyclohexa-2,4-diene-1-carboxylate. Benzoate + NADH + H+ + Oxygen <=> (1R,6S)-1,6-Dihydroxycyclohexa-2,4-diene-1-carboxylate + NAD+ (R05621, EC 1.14.12.10). Catalysed by benzoate/toluate 1,2-dioxygenase subunit alpha: KPHS_28420; benzoate/toluate 1,2-dioxygenase subunit beta: KPHS_28410; benzoate/toluate 1,2-dioxygenase reductase component: KPHS_28400.
(2) (1R,6S)-1,6-Dihydroxycyclohexa-2,4-diene-1-carboxylate => Catechol. (1R,6S)-1,6-Dihydroxycyclohexa-2,4-diene-1-carboxylate + NAD+ <=> Catechol + NADH + CO2 + H+ (R00813, EC 1.3.1.25). Catalysed by dihydroxycyclohexadiene carboxylate dehydrogenase: KPHS_28390.
(3) New starting compound: Toluate => cis-1,2-Dihydroxy-4-methylcyclohexa-3,5-diene-1-carboxylate. Toluate + Oxygen + NADH + H+ <=> cis-1,2-Dihydroxy-4-methylcyclohexa-3,5-diene-1-carboxylate + NAD+ (R05290, EC 1.14.12.-). Catalysed by benzoate/toluate 1,2-dioxygenase subunit alpha: KPHS_28420; benzoate/toluate 1,2-dioxygenase subunit beta: KPHS_28410; benzoate/toluate 1,2-dioxygenase reductase component: KPHS_28400.
(4) cis-1,2-Dihydroxy-4-methylcyclohexa-3,5-diene-1-carboxylate => 4-Methylcatechol. cis-1,2-Dihydroxy-4-methylcyclohexa-3,5-diene-1-carboxylate + NAD+ <=> 4-Methylcatechol + CO2 + NADH + H+ (R05292, EC 1.3.1.67). Catalysed by dihydroxycyclohexadiene carboxylate dehydrogenase: KPHS_28390.
(5) New starting compound: o-Toluate => 1,2-Dihydroxy-6-methylcyclohexa-3,5-dienecarboxylate. o-Toluate + Oxygen + NADH + H+ <=> 1,2-Dihydroxy-6-methylcyclohexa-3,5-dienecarboxylate + NAD+ (R05428, EC 1.14.12.-). Catalysed by benzoate/toluate 1,2-dioxygenase subunit alpha: KPHS_28420; benzoate/toluate 1,2-dioxygenase subunit beta: KPHS_28410; benzoate/toluate 1,2-dioxygenase reductase component: KPHS_28400.
(6) 1,2-Dihydroxy-6-methylcyclohexa-3,5-dienecarboxylate => 2,3-Dihydroxytoluene. 1,2-Dihydroxy-6-methylcyclohexa-3,5-dienecarboxylate + NAD+ <=> 2,3-Dihydroxytoluene + NADH + CO2 + H+ (R05314, EC 1.3.1.68). Catalysed by dihydroxycyclohexadiene carboxylate dehydrogenase: KPHS_28390.
(7) New starting compound: m-Methylbenzoate => 1,6-Dihydroxy-5-methylcyclohexa-2,4-dienecarboxylate. m-Methylbenzoate + NADH + Oxygen + H+ <=> 1,6-Dihydroxy-5-methylcyclohexa-2,4-dienecarboxylate + NAD+ (R05665, EC 1.14.12.-). Catalysed by benzoate/toluate 1,2-dioxygenase subunit alpha: KPHS_28420; benzoate/toluate 1,2-dioxygenase subunit beta: KPHS_28410; benzoate/toluate 1,2-dioxygenase reductase component: KPHS_28400.
(8) 1,6-Dihydroxy-5-methylcyclohexa-2,4-dienecarboxylate => 2,3-Dihydroxytoluene. 1,6-Dihydroxy-5-methylcyclohexa-2,4-dienecarboxylate + NAD+ <=> 2,3-Dihydroxytoluene + CO2 + NADH + H+ (R05309, EC 1.3.1.-). Catalysed by dihydroxycyclohexadiene carboxylate dehydrogenase: KPHS_28390.

[Trans-cinnamate degradation, trans-cinnamate => acetyl-CoA (module M00545, complete in this genome)]
(1) trans-Cinnamate => cis-3-(3-Carboxyethenyl)-3,5-cyclohexadiene-1,2-diol. trans-Cinnamate + Oxygen + NADH + H+ <=> cis-3-(3-Carboxyethenyl)-3,5-cyclohexadiene-1,2-diol + NAD+ (R06783, EC 1.14.12.19). Catalysed by 3-phenylpropionate/trans-cinnamate dioxygenase ferredoxin reductase component: KPHS_44330.
(2) cis-3-(3-Carboxyethenyl)-3,5-cyclohexadiene-1,2-diol => trans-2,3-Dihydroxycinnamate. Reaction R06785. No gene is listed for this step.
(3) From the substrate of step 1: trans-Cinnamate => trans-3-Hydroxycinnamate. Reaction R06781. No gene is listed for this step.
(4) trans-3-Hydroxycinnamate => trans-2,3-Dihydroxycinnamate. trans-3-Hydroxycinnamate + Oxygen + NADH + H+ <=> trans-2,3-Dihydroxycinnamate + H2O + NAD+ (R06787, EC 1.14.13.127). Catalysed by 3-(3-hydroxy-phenyl)propionate hydroxylase: KPHS_31050.
(5) trans-2,3-Dihydroxycinnamate => 2-Hydroxy-6-ketononatrienedioate. trans-2,3-Dihydroxycinnamate + Oxygen <=> 2-Hydroxy-6-ketononatrienedioate (R06788, EC 1.13.11.16). Catalysed by 2,3-dihydroxyphenylpropionate 1,2-dioxygenase: KPHS_31030, KPHS_31040.
(6) 2-Hydroxy-6-ketononatrienedioate => 2-Hydroxy-2,4-pentadienoate. 2-Hydroxy-6-ketononatrienedioate + H2O <=> 2-Hydroxy-2,4-pentadienoate + Fumarate (R06789, EC 3.7.1.14). Catalysed by 2-hydroxy-6-oxonona-2,4-dienedioate hydrolase: KPHS_31020.
(7) 2-Hydroxy-2,4-pentadienoate => 4-Hydroxy-2-oxopentanoate. 2-Hydroxy-2,4-pentadienoate + H2O <=> 4-Hydroxy-2-oxopentanoate (R02601, EC 4.2.1.80). Catalysed by 2-keto-4-pentenoate hydratase: KPHS_31010.
(8) 4-Hydroxy-2-oxopentanoate => Acetaldehyde. Acetaldehyde + Pyruvate <=> 4-Hydroxy-2-oxopentanoate (R00750, EC 4.1.3.39). Catalysed by 4-hydroxy 2-oxovalerate aldolase: KPHS_30990.
(9) Acetaldehyde => Acetyl-CoA. Acetaldehyde + CoA + NAD+ <=> Acetyl-CoA + NADH + H+ (R00228, EC 1.2.1.10). Catalysed by acetaldehyde dehydrogenase / alcohol dehydrogenase: KPHS_31950; acetaldehyde dehydrogenase: KPHS_31000.

[Homoprotocatechuate degradation, homoprotocatechuate => 2-oxohept-3-enedioate (module M00533, complete in this genome)]
(1) 3,4-Dihydroxyphenylacetate => 2-Hydroxy-5-carboxymethylmuconate semialdehyde. 3,4-Dihydroxyphenylacetate + Oxygen <=> 2-Hydroxy-5-carboxymethylmuconate semialdehyde (R03303, EC 1.13.11.15). Catalysed by 3,4-dihydroxyphenylacetate 2,3-dioxygenase: KPHS_06320.
(2) 2-Hydroxy-5-carboxymethylmuconate semialdehyde => 5-Carboxymethyl-2-hydroxymuconate. 2-Hydroxy-5-carboxymethylmuconate semialdehyde + NAD+ + H2O <=> 5-Carboxymethyl-2-hydroxymuconate + NADH + H+ (R04418, EC 1.2.1.60). Catalysed by 5-carboxymethyl-2-hydroxymuconic-semialdehyde dehydrogenase: KPHS_06330.
(3) 5-Carboxymethyl-2-hydroxymuconate <=> 5-Carboxy-2-oxohept-3-enedioate (R04379, EC 5.3.3.10). Catalysed by 5-carboxymethyl-2-hydroxymuconate isomerase: KPHS_06310.
(4) 5-Carboxy-2-oxohept-3-enedioate => 2-Hydroxyhepta-2,4-dienedioate. 5-Carboxy-2-oxohept-3-enedioate <=> 2-Hydroxyhepta-2,4-dienedioate + CO2 (R04380, EC 4.1.1.68). Catalysed by 5-oxopent-3-ene-1,2,5-tricarboxylate decarboxylase / 2-hydroxyhepta-2,4-diene-1,7-dioate isomerase: KPHS_06340, KPHS_06350.
(5) 2-Hydroxyhepta-2,4-dienedioate => 2-Oxohept-3-enedioate. 2-Oxohept-3-enedioate <=> 2-Hydroxyhepta-2,4-dienedioate (R04134, EC 5.3.3.-). Catalysed by 5-oxopent-3-ene-1,2,5-tricarboxylate decarboxylase / 2-hydroxyhepta-2,4-diene-1,7-dioate isomerase: KPHS_06340, KPHS_06350.

[Catechol ortho-cleavage, catechol => 3-oxoadipate (module M00568, complete in this genome)]
(1) Catechol => cis,cis-Muconate. Catechol + Oxygen <=> cis,cis-Muconate (R00817, EC 1.13.11.1). Catalysed by catechol 1,2-dioxygenase: KPHS_28430.
(2) cis,cis-Muconate <=> (S)-5-Oxo-2,5-dihydrofuran-2-acetate (R06989, EC 5.5.1.1). Catalysed by muconate cycloisomerase: KPHS_28450.
(3) (S)-5-Oxo-2,5-dihydrofuran-2-acetate <=> 2-Oxo-2,3-dihydrofuran-5-acetate (R06990, EC 5.3.3.4). Catalysed by muconolactone D-isomerase: KPHS_28440.
(4) 2-Oxo-2,3-dihydrofuran-5-acetate => 3-Oxoadipate. 2-Oxo-2,3-dihydrofuran-5-acetate + H2O <=> 3-Oxoadipate (R02991, EC 3.1.1.24). Catalysed by 3-oxoadipate enol-lactonase: KPHS_24500.

[Xylene degradation, xylene => methylbenzoate (module M00537, partly present)]
(1) p-Xylene => 4-Methylbenzyl alcohol. Reaction R05288. No gene is listed for this step.
(2) 4-Methylbenzyl alcohol => p-Tolualdehyde. 4-Methylbenzyl alcohol + NAD+ <=> p-Tolualdehyde + NADH + H+ (R05282, EC 1.1.1.90). Catalysed by aryl-alcohol dehydrogenase: KPHS_29230.
(3) p-Tolualdehyde => Toluate. p-Tolualdehyde + NADP+ + H2O <=> Toluate + NADPH + H+ (R05289, EC 1.2.1.28). Catalysed by benzaldehyde dehydrogenase (NAD): KPHS_28930.
(4) New starting compound: o-Xylene => 2-Methylbenzyl alcohol. Reaction R05442. No gene is listed for this step.
(5) 2-Methylbenzyl alcohol => 2-Methylbenzaldehyde. 2-Methylbenzyl alcohol + NAD+ <=> 2-Methylbenzaldehyde + NADH + H+ (R05348, EC 1.1.1.90). Catalysed by aryl-alcohol dehydrogenase: KPHS_29230.
(6) 2-Methylbenzaldehyde => o-Toluate. 2-Methylbenzaldehyde + NADP+ + H2O <=> o-Toluate + NADPH + H+ (R05663, EC 1.2.1.28). Catalysed by benzaldehyde dehydrogenase (NAD): KPHS_28930.
(7) New starting compound: m-Xylene => 3-Methylbenzyl alcohol. Reaction R05443. No gene is listed for this step.
(8) 3-Methylbenzyl alcohol => 3-Methylbenzaldehyde. 3-Methylbenzyl alcohol + NAD+ <=> 3-Methylbenzaldehyde + NADH + H+ (R05347, EC 1.1.1.90). Catalysed by aryl-alcohol dehydrogenase: KPHS_29230.
(9) 3-Methylbenzaldehyde => m-Methylbenzoate. 3-Methylbenzaldehyde + NADP+ + H2O <=> m-Methylbenzoate + NADPH + H+ (R05664, EC 1.2.1.28). Catalysed by benzaldehyde dehydrogenase (NAD): KPHS_28930.

[Toluene degradation, toluene => benzoate (module M00538, partly present)]
(1) Toluene => Benzyl alcohol. Reaction R02550. No gene is listed for this step.
(2) Benzyl alcohol => Benzaldehyde. Benzyl alcohol + NAD+ <=> Benzaldehyde + NADH + H+ (R01763, EC 1.1.1.90). Catalysed by aryl-alcohol dehydrogenase: KPHS_29230.
(3) Benzaldehyde => Benzoate. Benzaldehyde + NAD+ + H2O <=> Benzoate + NADH + H+ (R01419, EC 1.2.1.28). Catalysed by benzaldehyde dehydrogenase (NAD): KPHS_28930.

[Further reactions]
- 2-Hydroxymuconate <=> gamma-Oxalocrotonate (R03966, EC 5.3.2.6). Catalysed by 4-oxalocrotonate tautomerase: KPHS_28650.
- 2-Hydroxy-5-methyl-cis,cis-muconate <=> 2-Oxo-5-methyl-cis-muconate (R05389, EC 5.3.2.6). Catalysed by 4-oxalocrotonate tautomerase: KPHS_28650.
- Succinate + 2-Hydroxy-2,4-pentadienoate => 2-Hydroxy-6-oxonona-2,4-diene-1,9-dioate. 2-Hydroxy-2,4-pentadienoate + Succinate <=> 2-Hydroxy-6-oxonona-2,4-diene-1,9-dioate + H2O (R02603, EC 3.7.1.14). Catalysed by 2-hydroxy-6-oxonona-2,4-dienedioate hydrolase: KPHS_31020.
- 4-Methylcatechol => 3-Methyl-cis,cis-hexadienedioate. 4-Methylcatechol + Oxygen <=> 3-Methyl-cis,cis-hexadienedioate (R05299, EC 1.13.11.1). Catalysed by catechol 1,2-dioxygenase: KPHS_28430.
- 3-Methyl-cis,cis-hexadienedioate <=> 3-Methylmuconolactone (R09229, EC 5.5.1.1). Catalysed by muconate cycloisomerase: KPHS_28450.
- Toluate => cis-1,2-Dihydroxy-4-methylcyclohexa-3,5-diene-1-carboxylate. Toluate + Oxygen + NADPH + H+ <=> cis-1,2-Dihydroxy-4-methylcyclohexa-3,5-diene-1-carboxylate + NADP+ (R05291, EC 1.14.12.-). Catalysed by benzoate/toluate 1,2-dioxygenase subunit alpha: KPHS_28420; benzoate/toluate 1,2-dioxygenase subunit beta: KPHS_28410; benzoate/toluate 1,2-dioxygenase reductase component: KPHS_28400.
- cis-1,2-Dihydroxy-4-methylcyclohexa-3,5-diene-1-carboxylate => 4-Methylcatechol. cis-1,2-Dihydroxy-4-methylcyclohexa-3,5-diene-1-carboxylate + NADP+ <=> 4-Methylcatechol + CO2 + NADPH + H+ (R05293, EC 1.3.1.67). Catalysed by dihydroxycyclohexadiene carboxylate dehydrogenase: KPHS_28390.
- 3,4-Dihydroxybenzoate => 3-Carboxy-cis,cis-muconate. 3,4-Dihydroxybenzoate + Oxygen <=> 3-Carboxy-cis,cis-muconate (R01631, EC 1.13.11.3). Catalysed by protocatechuate 3,4-dioxygenase, alpha subunit: KPHS_29270; protocatechuate 3,4-dioxygenase, beta subunit: KPHS_29260.
- 3-Carboxy-cis,cis-muconate => 2-Carboxy-2,5-dihydro-5-oxofuran-2-acetate. 2-Carboxy-2,5-dihydro-5-oxofuran-2-acetate <=> 3-Carboxy-cis,cis-muconate (R03307, EC 5.5.1.2). Catalysed by 3-carboxy-cis,cis-muconate cycloisomerase: KPHS_24490.
- 2-Carboxy-2,5-dihydro-5-oxofuran-2-acetate => 2-Oxo-2,3-dihydrofuran-5-acetate. 2-Carboxy-2,5-dihydro-5-oxofuran-2-acetate <=> 2-Oxo-2,3-dihydrofuran-5-acetate + CO2 (R03470, EC 4.1.1.44). Catalysed by 4-carboxymuconolactone decarboxylase: KPHS_00900, KPHS_24510, KPHS_25760, KPHS_43800.
- 4-Hydroxybenzoate => 3,4-Dihydroxybenzoate. 4-Hydroxybenzoate + Oxygen + NADPH + H+ <=> 3,4-Dihydroxybenzoate + NADP+ + H2O (R01298, EC 1.14.13.2). Catalysed by p-hydroxybenzoate 3-monooxygenase: KPHS_06700.
- Benzoate => (1R,6S)-1,6-Dihydroxycyclohexa-2,4-diene-1-carboxylate. Benzoate + NADPH + H+ + Oxygen <=> (1R,6S)-1,6-Dihydroxycyclohexa-2,4-diene-1-carboxylate + NADP+ (R05622, EC 1.14.12.10). Catalysed by benzoate/toluate 1,2-dioxygenase subunit alpha: KPHS_28420; benzoate/toluate 1,2-dioxygenase subunit beta: KPHS_28410; benzoate/toluate 1,2-dioxygenase reductase component: KPHS_28400.
- 3-Hydroxybenzaldehyde => 3-Hydroxybenzoate. 3-Hydroxybenzaldehyde + NAD+ + H2O <=> 3-Hydroxybenzoate + NADH + H+ (R07667, EC 1.2.1.28). Catalysed by benzaldehyde dehydrogenase (NAD): KPHS_28930.
- Phenol => 4-Hydroxybenzoate. 4-Hydroxybenzoate <=> Phenol + CO2 (R01238, EC 4.1.1.61). Catalysed by vanillate/4-hydroxybenzoate decarboxylase subunit C: KPHS_41720; flavin prenyltransferase: KPHS_37700, KPHS_41730; vanillate/4-hydroxybenzoate decarboxylase subunit D: KPHS_41710.
- 4-Hydroxyphenylacetate => 3,4-Dihydroxyphenylacetate. 4-Hydroxyphenylacetate + Oxygen + NADH + H+ <=> 3,4-Dihydroxyphenylacetate + NAD+ + H2O (R02698, EC 1.14.14.9). Catalysed by 4-hydroxyphenylacetate 3-monooxygenase: KPHS_06260; flavin reductase (NADH): KPHS_06250.
- 3-(3-Hydroxyphenyl)propanoic acid => 3-(2,3-Dihydroxyphenyl)propanoate. 3-(3-Hydroxyphenyl)propanoic acid + Oxygen + NADH + H+ <=> 3-(2,3-Dihydroxyphenyl)propanoate + H2O + NAD+ (R06786, EC 1.14.13.127). Catalysed by 3-(3-hydroxy-phenyl)propionate hydroxylase: KPHS_31050.
- 3-(2,3-Dihydroxyphenyl)propanoate => 2-Hydroxy-6-oxonona-2,4-diene-1,9-dioate. 3-(2,3-Dihydroxyphenyl)propanoate + Oxygen <=> 2-Hydroxy-6-oxonona-2,4-diene-1,9-dioate (R04376, EC 1.13.11.16). Catalysed by 2,3-dihydroxyphenylpropionate 1,2-dioxygenase: KPHS_31030, KPHS_31040.
- Phenylpropanoate => cis-3-(Carboxy-ethyl)-3,5-cyclo-hexadiene-1,2-diol. Phenylpropanoate + Oxygen + NADH + H+ <=> cis-3-(Carboxy-ethyl)-3,5-cyclo-hexadiene-1,2-diol + NAD+ (R06782, EC 1.14.12.19). Catalysed by 3-phenylpropionate/trans-cinnamate dioxygenase ferredoxin reductase component: KPHS_44330.
- 1-Hydroxymethylnaphthalene => 1-Naphthaldehyde. 1-Hydroxymethylnaphthalene + NAD+ <=> 1-Naphthaldehyde + NADH + H+ (R06917, EC 1.1.1.1). Catalysed by alcohol dehydrogenase: KPHS_00580; S-(hydroxymethyl)glutathione dehydrogenase / alcohol dehydrogenase: KPHS_29300; acetaldehyde dehydrogenase / alcohol dehydrogenase: KPHS_31950; alcohol dehydrogenase, propanol-preferring: KPHS_28230.
- (2-Naphthyl)methanol => 2-Naphthaldehyde. (2-Naphthyl)methanol + NAD+ <=> 2-Naphthaldehyde + NADH + H+ (R06927, EC 1.1.1.1). Catalysed by alcohol dehydrogenase: KPHS_00580; S-(hydroxymethyl)glutathione dehydrogenase / alcohol dehydrogenase: KPHS_29300; acetaldehyde dehydrogenase / alcohol dehydrogenase: KPHS_31950; alcohol dehydrogenase, propanol-preferring: KPHS_28230.
- 2-Fluorobenzoate => 6-Fluorocyclohexadiene-cis,cis-1,2-diol-1-carboxylate. 2-Fluorobenzoate + NADH + H+ + Oxygen <=> 6-Fluorocyclohexadiene-cis,cis-1,2-diol-1-carboxylate + NAD+ (R08101, EC 1.14.12.10). Catalysed by benzoate/toluate 1,2-dioxygenase subunit alpha: KPHS_28420; benzoate/toluate 1,2-dioxygenase subunit beta: KPHS_28410; benzoate/toluate 1,2-dioxygenase reductase component: KPHS_28400.
- 3-Fluorobenzoate => 5-Fluorocyclohexadiene-cis,cis-1,2-diol-1-carboxylate. 3-Fluorobenzoate + NADH + H+ + Oxygen <=> 5-Fluorocyclohexadiene-cis,cis-1,2-diol-1-carboxylate + NAD+ (R08109, EC 1.14.12.10). Catalysed by benzoate/toluate 1,2-dioxygenase subunit alpha: KPHS_28420; benzoate/toluate 1,2-dioxygenase subunit beta: KPHS_28410; benzoate/toluate 1,2-dioxygenase reductase component: KPHS_28400.
- 5-Fluorocyclohexadiene-cis,cis-1,2-diol-1-carboxylate => 4-Fluorocatechol. 5-Fluorocyclohexadiene-cis,cis-1,2-diol-1-carboxylate + NAD+ <=> 4-Fluorocatechol + NADH + CO2 + H+ (R08112, EC 1.3.1.25). Catalysed by dihydroxycyclohexadiene carboxylate dehydrogenase: KPHS_28390.
- 4-Fluorobenzoate => 4-Fluorocyclohexadiene-cis,cis-1,2-diol-1-carboxylate. 4-Fluorobenzoate + NADH + H+ + Oxygen <=> 4-Fluorocyclohexadiene-cis,cis-1,2-diol-1-carboxylate + NAD+ (R08110, EC 1.14.12.10). Catalysed by benzoate/toluate 1,2-dioxygenase subunit alpha: KPHS_28420; benzoate/toluate 1,2-dioxygenase subunit beta: KPHS_28410; benzoate/toluate 1,2-dioxygenase reductase component: KPHS_28400.
- 4-Fluorocyclohexadiene-cis,cis-1,2-diol-1-carboxylate => 4-Fluorocatechol. 4-Fluorocyclohexadiene-cis,cis-1,2-diol-1-carboxylate + NAD+ <=> 4-Fluorocatechol + NADH + CO2 + H+ (R08113, EC 1.3.1.25). Catalysed by dihydroxycyclohexadiene carboxylate dehydrogenase: KPHS_28390.

[Modules complete in this genome]
- Homoprotocatechuate degradation, homoprotocatechuate => 2-oxohept-3-enedioate (M00533)
- Trans-cinnamate degradation, trans-cinnamate => acetyl-CoA (M00545)
- Benzoate degradation, benzoate => catechol / methylbenzoate => methylcatechol (M00551)
- Catechol ortho-cleavage, catechol => 3-oxoadipate (M00568)
